Reactions with no subsystem in Collinsella sp. An268 (part 2 of 2)
Subsystem of 1965612.0 (lanl/friendlyNets), a genome-scale metabolic model of Collinsella sp. An268. It holds 178 reactions and 165 genes.

reaction | equation | compartment | EC | gene rule | PMID
rxn10216_c0: isotetradecanoyl-1-acylglycerol-3-phosphate O-acyltransferase | fa1coa + 1-isotetradecanoyl-sn-glycerol 3-phosphate → CoA + H+ + 1,2-diisotetradecanoyl-sn-glycerol 3-phosphate | cytosol | 2.3.1.51 | WP_087204881.1 | -
rxn10222_c0: isotetradecanoyl-phosphatidate cytidylyltransferase | 1,2-diisotetradecanoyl-sn-glycerol 3-phosphate + CTP → CDP-1,2-diisotetradecanoylglycerol + PPi + H+ | cytosol | 2.7.7.41 | WP_087203735.1 | -
rxn10261_c0: isotetradecanoyl-CDPdiacylglycerol:sn-glycerol-3-phosphate 3-phosphatidyltransferase | Glycerol-3-phosphate + CDP-1,2-diisotetradecanoylglycerol ⇌ Diisotetradecanoylphosphatidylglycerophosphate + CMP | cytosol | 2.7.8.5 | WP_087203773.1 | -
rxn10255_c0: isotetradecanoyl-Diacylglycerol kinase | 1,2-Diisotetradecanoyl-sn-glycerol + ATP ⇌ ADP + 1,2-diisotetradecanoyl-sn-glycerol 3-phosphate | cytosol | 2.7.1.107 | WP_087203780.1 | -
rxn05735_c0: aldehyde dehydrogenase (aminoacetaldehyde, NAD) | Aminoacetaldehyde + H2O + NAD → NADH + Glycine + 2 H+ | cytosol | - | WP_087203595.1 | -
rxn12643_c0: aminopeptidase | Ala-Leu + H2O → L-Alanine + L-Leucine | cytosol | 3.4.13.18 | WP_087205381.1 or WP_087205476.1 or WP_087203681.1 | -
rxn13782_c0: Protein biosynthesis | → Protein biosynthesis | cytosol | - | (WP_087205414.1 and WP_087204760.1 and WP_087204662.1 and WP_087203722.1 and WP_087204217.1 and WP_087205247.1 and WP_087204437.1 and WP_087205194.1 and WP_087203712.1 and WP_087205377.1 and WP_087205375.1 and WP_087203730.1 and WP_087205372.1 and WP_087204893.1 and WP_087203651.1 and WP_087205383.1 and WP_087204865.1 and WP_087205410.1 and WP_087203824.1 and WP_087204894.1 and WP_006720289.1 and WP_087205198.1 and WP_087204854.1 and WP_087204864.1 and WP_087205197.1 and WP_087203627.1 and WP_164476615.1 and WP_087204063.1 and WP_087205188.1 and WP_087204855.1 and WP_019127408.1 and WP_087204216.1 and WP_087204050.1 and WP_087205195.1 and WP_087204853.1 and WP_087205371.1 and WP_087203807.1 and WP_087205378.1 and WP_087203723.1 and WP_087205196.1 and WP_087203658.1 and WP_087205239.1 and WP_241145854.1 and WP_087205192.1 and WP_087203846.1 and WP_087203787.1 and WP_087205189.1 and WP_087203716.1 and WP_087205235.1 and WP_087205374.1 and WP_087203721.1 and WP_087204445.1 and WP_087205373.1 and WP_087204219.1 and WP_006363204.1 and WP_087205200.1 and WP_087204875.1 and WP_087203688.1 and WP_087205376.1 and WP_087205387.1 and WP_087205385.1 and WP_087203853.1 and WP_087205403.1 and WP_087203834.1 and WP_087205201.1 and WP_087204874.1 and WP_087205384.1 and WP_087205193.1 and WP_087205028.1 and WP_087205190.1 and WP_087203711.1 and WP_087205187.1) or WP_087204436.1 or WP_241145954.1 or WP_087205236.1 | -
rxn09176_c0: polyphosphate kinase | ATP + Phosphate ⇌ ADP + PPi | cytosol | 2.7.4.1 | WP_087203541.1 | -
rxn03269_c0: dTDP-6-deoxy-L-mannose:NADP+ 4-oxidoreductase | GDP-L-rhamnose + NADP ⇌ GDP-4-oxo-L-rhamnose + NADPH + H+ | cytosol | 1.1.1.133 | WP_087205347.1 | -
rxn05734_c0: aldehyde dehydrogenase (glyoxylate, NAD) | Glyoxalate + H2O + NAD ⇌ Oxalate + NADH + 2 H+ | cytosol | - | WP_087203595.1 | -
rxn08073_c0: N-Acetyl-D-glucosamine(anhydrous)N-Acetylmuramyl-tripeptide amidase | N-Acetyl-D-glucosamine(anhydrous)N-Acetylmuramyl-tripeptide + H2O ⇌ L-alanine-D-glutamate-meso-2,6-diaminoheptanedioate + N-Acetyl-D-glucosamine(anhydrous)N-Acetylmuramic acid | cytosol | - | WP_204556911.1 or WP_087204091.1 | -
rxn08123_c0: anhydrous-N-Acetylmuramyl-tripeptide amidase | 1,6-anhydrous-N-Acetylmuramyl-tripeptide + H2O ⇌ L-alanine-D-glutamate-meso-2,6-diaminoheptanedioate + 1,6-anhydrous-N-Acetylmuramate | cytosol | - | WP_204556911.1 or WP_087204091.1 | -
rxn08136_c0: 1,6-anhydrous-N-Acetylmuramate kinase | 1,6-anhydrous-N-Acetylmuramate + H2O + ATP → MurNAc 6-phosphate + ADP | cytosol | - | WP_087204135.1 | -
rxn08124_c0: anhydrous-N-Acetylmuramyl-tetrapeptide amidase | 1,6-anhydrous-N-Acetylmuramyl-tetrapeptide + H2O ⇌ L-alanine-D-glutamate-meso-2,6-diaminoheptanedioate-D-alanine + 1,6-anhydrous-N-Acetylmuramate | cytosol | - | WP_204556911.1 or WP_087204091.1 | -
rxn08076_c0: N-Acetyl-D-glucosamine(anhydrous)N-Acetylmuramyl-tetrapeptide amidase | N-Acetyl-D-glucosamine(anhydrous)N-Acetylmuramyl-tetrapeptide + H2O ⇌ L-alanine-D-glutamate-meso-2,6-diaminoheptanedioate-D-alanine + N-Acetyl-D-glucosamine(anhydrous)N-Acetylmuramic acid | cytosol | - | WP_204556911.1 or WP_087204091.1 | -
rxn10258_c0: isohexadecanoyl-Diacylglycerol kinase | 1,2-Diisohexadecanoyl-sn-glycerol + ATP → ADP + 1,2-diisohexadecanoyl-sn-glycerol 3-phosphate | cytosol | 2.7.1.107 | WP_087203780.1 | -
rxn10225_c0: isohexadecanoyl-phosphatidate cytidylyltransferase | 1,2-diisohexadecanoyl-sn-glycerol 3-phosphate + CTP → CDP-1,2-diisohexadecanoylglycerol + PPi + H+ | cytosol | 2.7.7.41 | WP_087203735.1 | -
rxn10264_c0: isohexadecanoyl-CDPdiacylglycerol:sn-glycerol-3-phosphate 3-phosphatidyltransferase | Glycerol-3-phosphate + CDP-1,2-diisohexadecanoylglycerol ⇌ Diisohexadecanoylphosphatidylglycerophosphate + CMP | cytosol | 2.7.8.5 | WP_087203773.1 | -
rxn08299_c0: diacylglycerol kinase (n-C18:0) | 1,2-Diacyl-sn-glycerol dioctadecanoyl + ATP → ADP + 1,2-dioctadecanoyl-sn-glycerol 3-phosphate | cytosol | 2.7.1.107 | WP_087203780.1 | -
rxn10215_c0: anteisoheptadecanoyl-1-acylglycerol-3-phosphate O-acyltransferase | fa12coa + 1-anteisoheptadecanoyl-sn-glycerol 3-phosphate → CoA + H+ + 1,2-dianteisoheptadecanoyl-sn-glycerol 3-phosphate | cytosol | 2.3.1.51 | WP_087204881.1 | -
rxn01103_c0: 3-Phospho-D-glyceroyl phosphate phosphohydrolase | H2O + 1,3-Bisphospho-D-glycerate → Phosphate + H+ + 3-Phosphoglycerate | cytosol | 3.6.1.7 | WP_087204111.1 or WP_087204337.1 | -
rxn00547_c0: ATP:D-fructose 6-phosphotransferase | D-Fructose + ATP → ADP + H+ + D-fructose-6-phosphate | cytosol | 2.7.1.1, 2.7.1.4 | WP_087204315.1 | -
rxn00559_c0: D-mannose-6-phosphate aldose-ketose-isomerase | D-mannose-6-phosphate ⇌ D-fructose-6-phosphate | cytosol | 5.3.1.8 | WP_087204815.1 | -
rxn00558_c0: D-glucose-6-phosphate aldose-ketose-isomerase | D-glucose-6-phosphate ⇌ D-fructose-6-phosphate | cytosol | 5.3.1.9 | WP_087204323.1 or WP_087204961.1 | -
rxn08025_c0: Arbutin 6-phosphate glucohydrolase | H2O + Arbutin-6P ⇌ D-glucose-6-phosphate + Quinol | cytosol | 3.2.1.86 | WP_087204739.1 or WP_087204846.1 or WP_087203527.1 or WP_087204843.1 or WP_087204480.1 or WP_087204490.1 or WP_087204379.1 or WP_087204302.1 or WP_087204840.1 or WP_087203629.1 or WP_087204434.1 or WP_087204330.1 | -
rxn08089_c0: 1-octadec-7-enoyl-sn-glycerol 3-phosphate O-acyltransferase (n-C18:1) | Octadecenoyl-ACP + 1-octadec-11-enoyl-sn-glycerol 3-phosphate + H+ → ACP + 1,2-dioctadec-11-enoyl-sn-glycerol 3-phosphate | cytosol | 2.3.1.51 | WP_087204881.1 or WP_241145861.1 | -
rxn05402_c0: 13-methyl-3-hydroxy-tetra-decanoyl-ACP hydro-lyase | 13-methyl-3-hydroxy-tetra-decanoyl-ACP ⇌ 13-methyl-trans-tetra-dec-2-enoyl-ACP + H2O | cytosol | 4.2.1.0 | WP_087204186.1 | -
rxn09992_c0: 6-phospho-beta-glucosidase | H2O + Salicin-6P → D-glucose-6-phosphate + Saligenin | cytosol | - | WP_087204739.1 or WP_087204846.1 or WP_087203527.1 or WP_087204843.1 or WP_087204480.1 or WP_087204490.1 or WP_087204379.1 or WP_087204302.1 or WP_087204840.1 or WP_087203629.1 or WP_087204434.1 or WP_087204330.1 | -
rxn07979_c0: 3-hydroxyacyl-[acyl-carrier-protein] dehydratase (n-C18:0) | R-3-Hydroxyoctadecanoyl-acyl-carrierprotein- ⇌ trans-octadec-2-enoyl-[acyl-carrier protein] + H2O | cytosol | 4.2.1.61 | WP_087204186.1 | -
rxn05460_c0: 3-Oxooctodecanoyl-ACP:malonyl-[acyl-carrier-protein] C-acyltransferase (decarboxylating) | hexadecanoyl-acp + Malonyl-acyl-carrierprotein- → CO2 + ACP + 3-Oxooctodecanoyl-ACP | cytosol | 2.3.1.0 | WP_206383489.1 | -
rxn05461_c0: 3-Hydroxyoctodecanoyl-ACP:NADP+ oxidoreductase | 3-Oxooctodecanoyl-ACP + NADPH + H+ ⇌ 3-Hydroxyoctodecanoyl-ACP + NADP | cytosol | 1.1.1.0 | WP_087204187.1 | -
rxn05462_c0: trans-Octodec-2-enoyl-ACP hydro-lyase | 3-Hydroxyoctodecanoyl-ACP ⇌ trans-Octodec-2-enoyl-ACP + H2O | cytosol | 4.2.1.0 | WP_087204186.1 | -
rxn10313_c0: isopentadecanoyl-lipoteichoic acid synthesis (n=24), linked, N-acetylglucosamine substituted | Isopentadecanoyllipoteichoic acid (n=24), linked, unsubstituted + 24 UDP-N-acetylglucosamine ⇌ Isopentadecanoyllipoteichoic acid (n=24), linked, N-acetyl-D-glucosamine + 24 UDP | cytosol | 2.7.8.- | WP_087204051.1 | -
rxn10219_c0: isohexadecanoyl-1-acylglycerol-3-phosphate O-acyltransferase | fa6coa + 1-isohexadecanoyl-sn-glycerol 3-phosphate → CoA + H+ + 1,2-diisohexadecanoyl-sn-glycerol 3-phosphate | cytosol | 2.3.1.51 | WP_087204881.1 | -
rxn10257_c0: anteisopentadecanoyl-Diacylglycerol kinase | 1,2-Dianteisopentadecanoyl-sn-glycerol + ATP ⇌ ADP + 1,2-dianteisopentadecanoyl-sn-glycerol 3-phosphate | cytosol | 2.7.1.107 | WP_087203780.1 | -
rxn10224_c0: anteisopentadecanoyl-phosphatidate cytidylyltransferase | 1,2-dianteisopentadecanoyl-sn-glycerol 3-phosphate + CTP → PPi + H+ + CDP-1,2-dianteisopentadecanoylglycerol | cytosol | 2.7.7.41 | WP_087203735.1 | -
rxn10263_c0: anteisopentadecanoyl-CDPdiacylglycerol:sn-glycerol-3-phosphate 3-phosphatidyltransferase | CDP-1,2-dianteisopentadecanoylglycerol + Glycerol-3-phosphate ⇌ Dianteisopentadecanoylphosphatidylglycerophosphate + CMP | cytosol | 2.7.8.5 | WP_087203773.1 | -
rxn05394_c0: 9-methyl-3-hydroxy-decanoyl-ACP hydro-lyase | 9-methyl-3-hydroxy-decanoyl-ACP ⇌ 9-methyl-trans-dec-2-enoyl-ACP + H2O | cytosol | 4.2.1.0 | WP_087204186.1 | -
rxn08088_c0: 1-octadecanoyl-sn-glycerol 3-phosphate O-acyltransferase (n-C18:0) | Octadecanoyl-ACP + 2 H+ + 1-octadecanoyl-sn-glycerol 3-phosphate → ACP + 1,2-dioctadecanoyl-sn-glycerol 3-phosphate | cytosol | 2.3.1.51 | WP_087204881.1 | -
rxn10218_c0: anteisopentadecanoyl-1-acylglycerol-3-phosphate O-acyltransferase | fa4coa + 1-anteisopentadecanoyl-sn-glycerol 3-phosphate → CoA + H+ + 1,2-dianteisopentadecanoyl-sn-glycerol 3-phosphate | cytosol | 2.3.1.51 | WP_087204881.1 | -
rxn00743_c0: Glycerone phosphate phosphohydrolase (alkaline optimum) | H2O + Glycerone-phosphate → Phosphate + Glycerone | cytosol | 3.1.3.1, 3.1.3.2 | WP_087204018.1 | -
rxn10217_c0: isopentadecanoyl-1-acylglycerol-3-phosphate O-acyltransferase | fa3coa + 1-isopentadecanoyl-sn-glycerol 3-phosphate → CoA + H+ + 1,2-diisopentadecanoyl-sn-glycerol 3-phosphate | cytosol | 2.3.1.51 | WP_087204881.1 | -
rxn10315_c0: isohexadecanoyl-lipoteichoic acid synthesis (n=24), linked, N-acetylglucosamine substituted | Isohexadecanoyllipoteichoic acid (n=24), linked, unsubstituted + 24 UDP-N-acetylglucosamine ⇌ Isohexadecanoyllipoteichoic acid (n=24), linked, N-acetyl-D-glucosamine + 24 UDP | cytosol | 2.7.8.- | WP_087204051.1 | -
rxn08898_c0: murein D,D-endopeptidase (murein4px4px4p) (periplasm) | three disacharide linked murein units (tetrapeptide crosslinked tetrapeptide (A2pm->D-ala) & tetrapeptide corsslinked tetrapeptide (A2pm->D-ala)) (middle of chain) + H2O ⇌ three disacharide linked murein units (tetrapeptide crosslinked tetrapeptide (A2pm->D-ala), one uncrosslinked tetrapaptide) (middle of chain) | cytosol | - | WP_087205255.1 | -
rxn10212_c0: myristoyl-1-acylglycerol-3-phosphate O-acyltransferase | Myristoyl-CoA + H+ + 1-tetradecanoyl-sn-glycerol 3-phosphate → CoA + 1,2-ditetradecanoyl-sn-glycerol 3-phosphate | cytosol | 2.3.1.51 | WP_087204881.1 | -
rxn08294_c0: diacylglycerol kinase (n-C12:0) | 1,2-Diacyl-sn-glycerol didodecanoyl + ATP → ADP + 1,2-didodecanoyl-sn-glycerol 3-phosphate | cytosol | 2.7.1.107 | WP_087203780.1 | -
rxn08549_c0: glycerol-3-phosphate acyltransferase (C16:0) | 2 H+ + Glycerol-3-phosphate + Palmitoyl-ACP → ACP + 1-hexadecanoyl-sn-glycerol 3-phosphate | cytosol | 2.3.1.15 | WP_087203822.1 or WP_087204192.1 | -
rxn08086_c0: 1-hexadecanoyl-sn-glycerol 3-phosphate O-acyltransferase (n-C16:0) | Palmitoyl-ACP + 1-hexadecanoyl-sn-glycerol 3-phosphate + H+ → ACP + 1,2-dihexadecanoyl-sn-glycerol 3-phosphate | cytosol | 2.3.1.51 | WP_087204881.1 | -
rxn10211_c0: palmitoyl-1-acylglycerol-3-phosphate O-acyltransferase | Palmitoyl-CoA + 1-hexadecanoyl-sn-glycerol 3-phosphate → CoA + 1,2-dihexadecanoyl-sn-glycerol 3-phosphate | cytosol | 2.3.1.51 | WP_087204881.1 | -
rxn00608_c0: 6-phospho-beta-D-glucosyl-(1->4)-D-glucose 6-phosphoglucohydrolase | cellobiose 6-phoshate + H2O → D-Glucose + D-glucose-6-phosphate | cytosol | 3.2.1.86 | WP_087204739.1 or WP_087204846.1 or WP_087203527.1 or WP_087204843.1 or WP_087204480.1 or WP_087204490.1 or WP_087204379.1 or WP_087204302.1 or WP_087204840.1 or WP_087203629.1 or WP_087204434.1 or WP_087204330.1 | -
rxn03409_c0: Undecaprenyl-diphospho-N-acetylmuramoyl-(N-acetylglucosamine)- | ATP + NH3 + Undecaprenyl-diphospho-N-acetylmuramoyl--N-acetylglucosamine-L-ala-D-glu-meso-2-6-diaminopimeloyl-D-ala-D-ala → Undecaprenyl-diphospho-N-acetylmuramoyl-(N-acetylglucosamine)-L-alanyl-D-glutaminyl-meso-2,6-diaminopimeloyl-D-alanyl-D-alanine + ADP + Phosphate + H+ | cytosol | 6.3.1.2 | WP_087204819.1 | -
rxn08942_c0: Maltodextrin phosphorylase (maltohexaose) | Phosphate + Maltohexaose ⇌ Glucose-1-phosphate + Maltopentaose | cytosol | - | WP_087203840.1 | -
rxn08941_c0: Maltodextrin phosphorylase (maltopentaose) | Maltopentaose + Phosphate ⇌ Glucose-1-phosphate + Maltotetraose | cytosol | - | WP_087203840.1 | -
rxn05740_c0: 1,4-alpha-glucan-branching enzyme | Phosphate + Glycogen ⇌ Glucose-1-phosphate + glycogen(n-1) | cytosol | - | WP_087203840.1 | -
rxn08615_c0: glycogen synthase (ADPGlc) | glycogen(n-1) + ADPglucose ⇌ Glycogen + ADP | cytosol | 2.4.1.21 | WP_164476574.1 | -
rxn07977_c0: 3-hydroxyacyl-[acyl-carrier-protein] dehydratase (n-C14:1) | (R)-3-hydroxy-cis-myristol-7-eoyl-[acyl-carrier protein] ⇌ trans-3-cis-7-myristoleoyl-[acyl-carrier protein] + H2O | cytosol | 4.2.1.61 | WP_087204186.1 | -
rxn10308_c0: myristoyl-lipoteichoic acid synthesis (n=24), linked, N-acetylglucosamine substituted | Myristoyllipoteichoic acid (n=24), linked, unsubstituted + 24 UDP-N-acetylglucosamine ⇌ Myristoyllipoteichoic acid (n=24), linked, N-acetyl-D-glucosamine + 24 UDP | cytosol | 2.7.8.- | WP_087204051.1 | -
rxn08131_c0: 4-amino-2-methyl-5-phosphomethylpyrimidine synthetase | H2O + NAD + AIR ⇌ NADH + 2 Formate + 4 H+ + 4-Amino-5-phosphomethyl-2-methylpyrimidine | cytosol | - | WP_087204007.1 | -
rxn10312_c0: isotetradecanoyl-lipoteichoic acid synthesis (n=24), linked, N-acetylglucosamine substituted | Isotetradecanoyllipoteichoic acid (n=24), linked, unsubstituted + 24 UDP-N-acetylglucosamine ⇌ Isotetradecanoyllipoteichoic acid (n=24), linked, N-acetyl-D-glucosamine + 24 UDP | cytosol | 2.7.8.- | WP_087204051.1 | -
rxn00104_c0: polyphosphate kinase | ATP + PPi + H+ ⇌ ADP + Triphosphate | cytosol | 2.7.4.1 | WP_087203541.1 | -
rxn10052_c0: adenylate kinase (Inorganic triphosphate) | AMP + Triphosphate ⇌ ADP + PPi | cytosol | - | WP_087205380.1 | -
rxn09014_c0: Nucleoside triphosphate pyrophosphorylase (dttp) | H2O + TTP → PPi + 2 H+ + dTMP | cytosol | 3.6.1.- | WP_087204953.1 | -
rxn08295_c0: diacylglycerol kinase (n-C14:0) | 1,2-Diacyl-sn-glycerol ditetradecanoyl + ATP → ADP + 1,2-ditetradecanoyl-sn-glycerol 3-phosphate | cytosol | 2.7.1.107 | WP_087203780.1 | -
rxn03194_c0: (S)-2-Aceto-2-hydroxybutanoate pyruvate-lyase (carboxylating) | 2-Oxobutyrate + 2-Hydroxyethyl-ThPP ⇌ TPP + 2-Aceto-2-hydroxybutanoate | cytosol | 2.2.1.6 | WP_087204453.1 | -
rxn08298_c0: diacylglycerol kinase (n-C16:1) | 1,2-Diacyl-sn-glycerol dihexadec-9-enoyl + ATP → ADP + 1,2-dihexadec-9-enoyl-sn-glycerol 3-phosphate | cytosol | 2.7.1.107 | WP_087203780.1 | -
rxn04132_c0: rxn04132 | 5-Hydroxyisourate + H2O → CO2 + H+ + (R)-Allantoin | cytosol | - | - | -
rxn04133_c0: rxn04133 | H2O + 5-Hydroxyisourate → Allantoin + CO2 + H+ | cytosol | - | - | -
rxn23589_c0: RXN-13329 | NH3 + Glyoxalate → Iminoglycine + H2O | cytosol | - | - | -
rxn02898_c0: O-Succinylbenzoyl-CoA 1,4-dihydroxy-2-naphthoate-lyase | Succinylbenzoyl-CoA → CoA + 1-4-Dihydroxy-2-naphthoate | cytosol | 4.1.3.36 | - | -
rxn10197_c0: TECA4S | 30 UDP-N-acetyl-D-galactosamine + H2O + 30 UDP-glucose → 30 UDP + 30 H+ + 30 UMP + tcam | cytosol | - | - | -
rxn05229_c0: NCAIR synthetase and NCAIR mutase | ATP + H2CO3 + AIR → ADP + Phosphate + H+ + 5'-Phosphoribosyl-4-carboxy-5-aminoimidazole | cytosol | - | - | -
rxn12868_c0: Biotin synthase | Dethiobiotin + H2O + ATP + 2 NAD + H2S → 2 NADH + PPi + AMP + 3 H+ + BIOT | cytosol | - | - | -
rxn10282_c0: stearoyl-UDP-glucosyltransferase (monoglucosyl) | UDP-glucose + 1,2-Diacyl-sn-glycerol dioctadecanoyl → Monoglucosyl-1,2 distearoylglycerol + UDP | cytosol | - | - | -
rxn10273_c0: stearoyl-UDP-glucosyltransferase (diglucosyl) | UDP-glucose + Monoglucosyl-1,2 distearoylglycerol → UDP + Diglucosyl-1,2 distearoylglycerol | cytosol | - | - | -
rxn10291_c0: stearoyl-lipoteichoic acid synthesis (n=24), linked, unsubstituted | Diglucosyl-1,2 distearoylglycerol + 24 CDPglycerol → 24 CMP + 24 H+ + Stearoyllipoteichoic acid (n=24), linked, unsubstituted | cytosol | 2.7.8.12 | - | -
rxn10309_c0: stearoyl-lipoteichoic acid synthesis (n=24), linked, N-acetylglucosamine substituted | Stearoyllipoteichoic acid (n=24), linked, unsubstituted + 24 UDP-N-acetylglucosamine ⇌ Stearoyllipoteichoic acid (n=24), linked, N-acetyl-D-glucosamine + 24 UDP | cytosol | 2.7.8.- | WP_087204051.1 | -
rxn10300_c0: stearoyl-lipoteichoic acid synthesis (n=24), linked, glucose substituted | 24 UDP-glucose + Stearoyllipoteichoic acid (n=24), linked, unsubstituted → 24 UDP + Stearoyllipoteichoic acid (n=24), linked, glucose substituted | cytosol | 2.4.1.52 | - | -
rxn08528_c0: fumarate reductase | Fumarate + 2-Demethylmenaquinol 8 → Succinate + 2-Demethylmenaquinone 8 | cytosol | 1.3.99.1 | - | -
rxn10094_c0: S-adenosylmethione:2-demethylmenaquinone methyltransferase | S-Adenosyl-L-methionine + 2-Demethylmenaquinone 8 → S-Adenosyl-homocysteine + H+ + Menaquinone 8 | cytosol | - | - | -
rxn08793_c0: L-Lactate dehydrogenase (menaquinone) | Menaquinone 8 + L-Lactate → Menaquinol 8 + Pyruvate | cytosol | 1.1.2.3 | WP_087205487.1 or WP_087204310.1 | -
rxn00137_c0: Adenosine 3',5'-bisphosphate 3'-phosphohydrolase | H2O + Adenosine 3-5-bisphosphate → Phosphate + AMP | cytosol | 3.1.3.7 | - | -
rxn10192_c0: CDP-glycerol:poly(glycerophosphate) glycerophosphotransferase | 45 CDPglycerol + N-Acetyl-beta-D-mannosaminyl-1,4-N-acetyl-D- glucosaminyldiphosphoundecaprenol → 45 CMP + 45 H+ + Prenol-45n teichoic acid | cytosol | 2.7.8.12 | - | -
rxn10193_c0: Poly(glycerol-phosphate) alpha-glucosyltransferase | 45 UDP-glucose + Prenol-45n teichoic acid → 45 UDP + Prenol-45n teichoic acid-glucose substituted | cytosol | 2.4.1.52 | - | -
rxn19346_c0: CYSTATHIONASE-RXN | H2O + (2R)-2-azaniumyl-4-{[(2R)-2-azaniumyl-2-carboxylatoethyl]sulfanyl}butanoate → L-Cysteine + L-Homoserine | cytosol | - | - | -
rxn10095_c0: 4-amino-2-methyl-5-phosphomethylpyrimidine synthetase | H2O + AIR → 2 Formate + 4 H+ + 4-Amino-5-phosphomethyl-2-methylpyrimidine | cytosol | - | - | -
rxn30917_c0: RXN-7678 | Chlorophyll b + NADP → 7(1)-Hydroxychlorophyll a + NADPH + O2 | cytosol | - | - | -
rxn06672_c0: biotin-carboxyl-carrier-protein:carbon-dioxide ligase (ADP-forming) | H2CO3 + Holo-[carboxylase] + ATP → Carboxybiotin-carboxyl-carrier protein + ADP + Phosphate + H+ | cytosol | 6.3.4.14 | (WP_087204768.1 or WP_206383490.1) and (WP_087204191.1 or WP_087204767.1) | -
rxn06673_c0: Acetyl-CoA:carbon-dioxide ligase (ADP-forming) | Acetyl-CoA + Carboxybiotin-carboxyl-carrier protein → Malonyl-CoA + Holo-[carboxylase] | cytosol | 6.4.1.2 | WP_241145893.1 | -
rxn12008_c0: rxn12008 | all-trans-Heptaprenyl diphosphate + Isopentenyldiphosphate → Farnesylfarnesylgeraniol + PPi + H+ | cytosol | 2.5.1.- | - | -
rxn06941_c0: rxn06941 | Isopentenyldiphosphate + Farnesylfarnesylgeraniol → PPi + all-trans-Heptaprenyl diphosphate | cytosol | 2.5.1.11 | - | -